One subsystem of AGORA2 Helicobacter pylori Hp P 1b, a genome-scale metabolic model of Helicobacter pylori Hp P 1b, version 2.01: 18 reactions and 14 genes.
Reactions are grouped by the subsystem they have in other AGORA2 strains.

- D-Arabinose <-> D-ribulose in the cytoplasm. arabinose isomerase (EC 5.3.1.3), no gene assigned.
- ATP + D-ribulose <-> ADP + H+ + D-ribulose 5-phosphate(2-) in the cytoplasm. D-ribulokinase (reversible) (EC 2.7.1.16, 2.7.1.47), encoded by AYS57_RS01615.
- D-ribulose 5-phosphate(2-) <-> D-xylulose 5-phosphate(2-) in the cytoplasm. Ribulose 5-Phosphate 3-Epimerase (EC 5.1.3.1), encoded by AYS57_RS00755 or WP_000861479.1.
- H+ + Thiamine diphosphate + D-xylulose 5-phosphate(2-) <-> alpha,beta-Dihydroxyethyl-ThDP + Glyceraldehyde 3-phosphate in the cytoplasm. D-xylulose-5-phosphate:thiamin diphosphate glycolaldehydetransferase, encoded by WP_001895129.1.
- Glyceraldehyde 3-phosphate + Sedoheptulose 7-phosphate <-> D-Erythrose 4-phosphate + D-Fructose 6-phosphate in the cytoplasm. Transaldolase (EC 2.2.1.2), encoded by 992098.3.101_41.peg.
- Sedoheptulose 1,7-bisphosphate <-> Dihydroxyacetone phosphate + D-Erythrose 4-phosphate in the cytoplasm. Sedoheptulose 1,7-bisphosphate D-glyceraldehyde-3-phosphate-lyase (EC 4.1.2.13), encoded by AYS57_RS01955.
- D-Erythrose 4-phosphate + D-xylulose 5-phosphate(2-) <-> D-Fructose 6-phosphate + Glyceraldehyde 3-phosphate in the cytoplasm. Transketolase (EC 2.2.1.1), encoded by 992098.3.624_42.peg.
- alpha-D-Ribose 5-phosphate + D-xylulose 5-phosphate(2-) <-> Glyceraldehyde 3-phosphate + Sedoheptulose 7-phosphate in the cytoplasm. Transketolase (EC 2.2.1.1), encoded by 992098.3.624_42.peg.
- beta-D-glucose 6-phosphate + NADP+ <-> 6-phospho-D-glucono-1,5-lactone + H+ + NADPH in the cytoplasm. beta-D-Glucose-6-phosphateNADP+ 1-oxoreductase (EC 1.1.1.49), encoded by 992098.3.1369_46.peg.
- D-Glucose 6-phosphate + NADP+ <-> 6-phospho-D-glucono-1,5-lactone + H+ + NADPH in the cytoplasm. Glucose 6-Phosphate Dehydrogenase (EC 1.1.1.363, 1.1.1.49), encoded by 992098.3.1369_46.peg.
- 6-phospho-D-glucono-1,5-lactone + H2O -> 6-Phospho-D-gluconate + H+ in the cytoplasm. 6-Phosphogluconolactonase (EC 3.1.1.31), encoded by 992098.3.1370_31.peg.
- 6-Phospho-D-gluconate -> 2-Dehydro-3-deoxy-D-gluconate 6-phosphate + H2O in the cytoplasm. 6-phosphogluconate dehydratase (EC 4.2.1.12), encoded by 992098.3.1368_2.peg.
- 2-Dehydro-3-deoxy-D-gluconate 6-phosphate -> Glyceraldehyde 3-phosphate + Pyruvate in the cytoplasm. 2-dehydro-3-deoxy-phosphogluconate aldolase (EC 4.1.2.14), no gene assigned.
- D-glucose [periplasm] + H2O [periplasm] + Ubiquinone-8 [cytoplasm] -> D-gluconate [periplasm] + H+ [periplasm] + Ubiquinol-8 [cytoplasm]. Glucose dehydrogenase (ubiquinone-8 as acceptor), periplasmatic, no gene assigned.
- ATP + D-gluconate -> 6-Phospho-D-gluconate + ADP + H+ in the cytoplasm. gluconokinase (EC 2.7.1.12), no gene assigned.
- alpha-D-Ribose 1-phosphate <-> alpha-D-Ribose 5-phosphate in the cytoplasm. Phosphopentomutase (EC 5.4.2.-, 5.4.2.2, 5.4.2.7), encoded by AYS57_RS06950 or WP_001172153.1.
- ATP + alpha-D-Ribose 5-phosphate <-> AMP + H+ + 5-Phospho-alpha-D-ribose 1-diphosphate in the cytoplasm. Phosphoribosylpyrophosphate Synthetase (EC 2.7.6.1), encoded by WP_001895255.1 or AYS57_RS05025.
- 2-Deoxy-D-ribose 1-phosphate <-> 2-deoxy-D-ribose 5-phosphate(2-) in the cytoplasm. 2-Deoxy-D-Ribose 1-Phosphate 1, 5-Phosphomutase Ec:5.4.2.7, encoded by AYS57_RS06950 or WP_001172153.1.

Subsystem: Pentose phosphate pathway